blankName (QuantitativeBiology/ai-hackathon-humangem): Miscellaneous
Organism: Homo sapiens
80 reactions and 95 genes.

reaction | equation | compartment | EC | gene rule | PMID
MAR05407: carbonate hydro-lyase (carbon-dioxide-forming) | CO2 + H2O <=> H+ + HCO3- | extracellular | 4.2.1.1 | CA12 or CA2 or CA9 or CA14 or CA6 or CA4 | 10938543, 11493685, 12713833, 12747791, 14640555, 17259996, 17504134, 17826101, 7011879, 7672338
MAR03955: carbonate hydro-lyase (carbon-dioxide-forming) | CO2 + H2O <=> H+ + HCO3- | cytosol | 4.2.1.1 | CA2 or CA1 or CA3 or CA7 or CA13 | -
MAR04201: methanol:hydrogen-peroxide oxidoreductase | H2O2 + methanol => formaldehyde + 2 H2O | cytosol | 1.11.1.6, 1.11.1.7 | PRDX6 or EPX or CAT or PXDN or LPO | 12054464
MAR04202: methanol:NAD+ oxidoreductase | methanol + NAD+ => formaldehyde + H+ + NADH | cytosol | 1.1.1.244 | ADHFE1 or ADH6 or PTGR3 or ADH1A or ADH7 or ADH1B or ADH5 or ADH4 or ADH1C | -
MAR05127 | NH4+ <=> H+ + NH3 | cytosol | - | - | -
MAR05128 | NH4+ <=> H+ + NH3 | extracellular | - | - | -
MAR05363: Triphosphate phosphohydrolase | H2O + triphosphate => H+ + Pi + PPi | cytosol | 3.6.1.25 | - | 11278456
MAR07794: diphosphate phosphohydrolase | H2O + PPi => H+ + 2 Pi | nucleus | - | LHPP or PPA2 or PRUNE1 or PPA1 | -
MAR08617: Triphosphate phosphohydrolase | H2O + triphosphate => H+ + Pi + PPi | mitochondria | - | - | -
MAR08752 | H2O2 + methanol => formaldehyde + 2 H2O | lysosome | 1.11.1.7, 1.11.1.8, 1.11.2.2 | MPO or TPO or PRDX6 or EPX or LPO | -
MAR07741: Ferredoxin:NADP+ oxidoreductase | H+ + NADP+ + 2 reduced ferredoxin <=> NADPH + 2 oxidized ferredoxin | mitochondria | 1.18.1.2 | FDXR | -
MAR01801: Thioredoxin (Ubiquinone 10) Reductase (NADPH) | H+ + NADPH + ubiquinone => NADP+ + ubiquinol | cytosol | 1.8.1.9 | TXNRD1 | 12435734, 8577704, 8999974
MAR01808: Thioredoxin (Ubiquinone 10) Reductase (NADH) | H+ + NADH + ubiquinone => NAD+ + ubiquinol | cytosol | 1.8.1.9 | TXNRD1 | 12435734, 8577704, 8999974
MAR02126: Steroyl Coenzyme A, Hydrogen-Donor:Oxygen Oxidoreductase Polyunsaturated Fatty Acid Biosynthesis | 2 ferrocytochrome B5 + 2 H+ + O2 + palmitoyl-CoA => 2 ferricytochrome B5 + 2 H2O + palmitoleoyl-CoA | cytosol | 1.14.19.1 | SCD or SCD5 | 15907797, 17530838, 18286258
MAR02128: Steroyl Coenzyme A, Hydrogen-Donor:Oxygen Oxidoreductase Polyunsaturated Fatty Acid Biosynthesis | 2 ferrocytochrome B5 + 2 H+ + O2 + stearoyl-CoA => 2 ferricytochrome B5 + 2 H2O + oleoyl-CoA | cytosol | 1.14.19.1 | SCD or SCD5 | 15907797, 17530838, 18286258
MAR02186: 2-Amino-4-Hydroxy-6- (Erythro-1, 2, 3-Trihydroxypropyl) Dihydropteridine Triphosphate Phosphohydrolase (Alkaline Optimum) | 3 H2O + 6-[(1S,2R)-1,2-dihydroxy-3-triphosphooxypropyl]-7,8-dihydropterin <=> dihydroneopterin + 2 H+ + 3 Pi | extracellular | 3.1.3.1 | ALPL | 1730777
MAR02188: 3, 4-Dihydroxymandelaldehyde:NAD+ Oxidoreductase Tyrosine Metabolism | H2O + NAD+ + 3,4-dihydroxymandelaldehyde <=> 2 H+ + NADH + 3,4-dihydroxymandelate | mitochondria | 1.2.1.5 | ALDH3B1 or ALDH3A1 or ALDH3B2 or ALDH1A3 | 10424772, 11958479, 3466164
MAR02189: 3, 4-Dihydroxymandelaldehyde:NADP+ Oxidoreductase Tyrosine Metabolism | H2O + NADP+ + 3,4-dihydroxymandelaldehyde => 2 H+ + NADPH + 3,4-dihydroxymandelate | mitochondria | 1.2.1.5 | ALDH3B1 or ALDH3A1 or ALDH3B2 or ALDH1A3 | 11790142, 12604221
MAR02192: 3-Methoxy-4-Hydroxyphenylacetaldehyde:NAD+ Oxidoreductase Tyrosine Metabolism | H2O + NAD+ + 3-methoxy-4-hydroxyphenylacetaldehyde <=> 2 H+ + NADH + homovanillate | mitochondria | 1.2.1.5 | ALDH3B1 or ALDH3A1 or ALDH3B2 or ALDH1A3 | 17379813, 18621017
MAR02195: 3-Methoxy-4-Hydroxyphenylacetaldehyde:NADP+ Oxidoreductase Tyrosine Metabolism | H2O + NADP+ + 3-methoxy-4-hydroxyphenylacetaldehyde => 2 H+ + NADPH + homovanillate | mitochondria | 1.2.1.5 | ALDH3B1 or ALDH3A1 or ALDH3B2 or ALDH1A3 | 1898068
MAR02196: 3-Methoxy-4-Hydroxyphenylglycolaldehyde:NAD+ Oxidoreductase Tyrosine Metabolism | H2O + NAD+ + 3-methoxy-4-hydroxyphenylglycolaldehyde <=> 2 H+ + NADH + vanillylmandelate | mitochondria | 1.2.1.5 | ALDH3B1 or ALDH3A1 or ALDH3B2 or ALDH1A3 | 17379813, 18621017
MAR02197: 3-Methoxy-4-Hydroxyphenylglycolaldehyde:NADP+ Oxidoreductase Tyrosine Metabolism | H2O + NADP+ + 3-methoxy-4-hydroxyphenylglycolaldehyde => 2 H+ + NADPH + vanillylmandelate | mitochondria | 1.2.1.5 | ALDH3B1 or ALDH3A1 or ALDH3B2 or ALDH1A3 | 17379813, 18621017
MAR02198: Uroporphyrinogen I Carboxy-Lyase | 4 H+ + uroporphyrinogen I <=> 4 CO2 + coproporphyrinogen I | extracellular | 4.1.1.37 | UROD | 17360334
MAR02306: Sterol O-Acyltransferase | cholesterol + (2E)-hexadecenoyl-CoA => cholesterol-ester-palmn + CoA | endoplasmic reticulum | 2.3.1.26 | SOAT1 or SOAT2 | 2760547, 7822296, 9242919
MAR02308: Glycerol-3-Phosphate 1-O-Acyltransferase | sn-glycerol-3-phosphate + (2E)-hexadecenoyl-CoA => 1-acylglycerol-3P-palmn + CoA | cytosol | 2.3.1.15 | GPAT3 or GPAT4 | 12573444, 17170135, 17389595
MAR02341: D-Galactosyl-N-Acetyl-D-Galactosaminyl- (N-Acetylneuraminyl)-D- Galactosyl-D-Glucosylceramide Galactohydrolase | H2O + GM1 => galactose + GM2 | extracellular | 3.2.1.23 | GLB1 | 12133002, 4475632, 5810070
MAR02352: 2-Deoxyuridine 5-Diphosphate:Oxidized-Thioredoxin 2-Oxidoreductase | dADP + H2O + oxidized thioredoxin => ADP + thioredoxin | mitochondria | 1.17.4.1 | (RRM2B and TXN2 and RRM1 and RRM2) or (RRM2B and TXN and RRM1 and RRM2) | 5553404, 5671058
MAR02357: 2-Deoxyuridine 5-Diphosphate:Oxidized-Thioredoxin 2-Oxidoreductase | dGDP + H2O + oxidized thioredoxin => GDP + thioredoxin | mitochondria | 1.17.4.1 | (RRM2B and TXN2 and RRM1 and RRM2) or (RRM2B and TXN and RRM1 and RRM2) | 5553404, 5671058
MAR02375: Long-Chain-Acyl Coenzyme A Dehydrogenase | gamma-linolenoyl-CoA + 4 H+ + 2 malonyl-CoA + 2 NADPH + 2 O2 => 4 CO2 + 2 CoA + dihomo-gamma-linolenoyl-CoA + 2 H2O + 2 NADP+ | endoplasmic reticulum | 2.3.1.86 | - | -
MAR02529: Dihydrolipoyl Dehydrogenase | H+ + H2O2 + thiocyanate <=> H2O + hypothiocyanite | extracellular | 1.8.1.4 | LPO | 11013238, 9665099
MAR02531: Dihydrolipoyl Dehydrogenase | H+ + H2O2 + thiocyanate <=> H2O + hypothiocyanite | lysosome | 1.8.1.4 | MPO or PRDX6 | 11013238, 9665099
MAR02639 | H2O + beta-casomorphin <=> isoleucine + beta-casomorphin (1-6) | extracellular | - | ACE2 | 10969042, 11815627
MAR02641 | H2O + neocasomorphin <=> isoleucine + neocasomorphin (1-5) | extracellular | 3.1.6.2 | ACE2 | 10969042, 11815627
MAR02643 | H2O + apelin-13 <=> phenylalanine + apelin-(1-12) | extracellular | - | ACE2 | 10969042, 11384769, 11815627
MAR03042: Chymase | 2 H2O + kinetensin <=> leucine + phenylalanine + kinetensin 1-7 | extracellular | 3.4.21.39 | CMA1 | 1800960
MAR03043: Carboxypeptidase A | H2O + kinetensin <=> leucine + kinetensin 1-8 | extracellular | 3.4.17.1 | CPA1 or CPA2 or CPA5 or CPA6 | 1800960
MAR03045: Carboxypeptidase A | H2O + neuromedin N <=> leucine + neuromedin N(1-4) | extracellular | 3.4.17.1 | CPA1 or CPA2 or CPA5 or CPA6 | 1309362
MAR02645: Peroxidase | 3 H2O2 + 2 Cyanosulfurous Acid Anion => 6 H+ + 2 H2O + 2 sulfite + 2 Cyanate | cytosol | 1.11.1.7 | TPO or PRDX6 | 11013238
MAR02647: Peroxidase | 3 H2O2 + 2 Cyanosulfurous Acid Anion => 6 H+ + 2 H2O + 2 sulfite + 2 Cyanate | extracellular | 1.11.1.7 | LPO | 11013238
MAR02694: Peroxidase | 3 H2O2 + 2 Cyanosulfurous Acid Anion => 6 H+ + 2 H2O + 2 sulfite + 2 Cyanate | lysosome | 1.11.1.7 | MPO or PRDX6 | 11013238
MAR02696: Peroxidase | 3 H2O2 + 2 Cyanosulfurous Acid Anion => 6 H+ + 2 H2O + 2 sulfite + 2 Cyanate | nucleus | 1.11.1.7 | MPO | 11013238
MAR02698: Neurolysin | H2O + neurotensin <=> neurotensin 1-10 + neurotensin 11-13 | mitochondria | 3.4.24.16 | NLN | 11284698, 8869556, 9257187
MAR02721: Thimet Oligopeptidase | 2 H2O + Dynorphin B <=> dynorphin A-(1-5) + Dynorphin B (10-13) + Dynorphin B (6-9) | cytosol | 3.4.24.15 | - | 11284698, 8373360
MAR02958: 2',3'-Cyclic-Nucleotide 3'-Phosphodiesterase | H2O + 2,3-cyclic-UMP <=> H+ + 3-UMP | extracellular | 3.1.4.37 | CNP | 12225906
MAR03038: Steroid 21-Monooxygenase | H+ + NADH + O2 + allopregnanolone => H2O + NAD+ + 21-hydroxyallopregnanolone | endoplasmic reticulum | 1.14.99.10 | CYP21A2 | 12376740
MAR03039 | H+ + NADH + O2 + 8-Dehydrocholesterol => H2O + NAD+ + 27Alpha-Hydroxy-8-Dehydrocholesterol | cytosol | - | - | 11254748, 12581873
MAR03040 | H+ + NADH + O2 + 8-Dehydrocholesterol => H2O + NAD+ + 27Alpha-Hydroxy-8-Dehydrocholesterol | mitochondria | - | CYP27A1 | 11254748, 12581873
MAR03044: Tripeptidyl-Peptidase I | H2O + neuromedin B <=> neuromedin B(1-3) + neuromedin B(4-10) | lysosome | 3.4.14.9 | TPP1 | 12038963
MAR03051: Glucuronosyltransferase | UDP-glucuronate + 3-carboxy-alpha-chromanol => UDP + alpha-CEHC-glucuronide | endoplasmic reticulum | 2.4.1.17 | UGT2B10 or UGT2B28 or UGT2B4 or UGT1A6 or UGT2B7 or UGT2B15 or UGT2B17 or UGT2B11 or UGT1A5 or UGT1A9 or UGT1A1 or UGT1A10 or UGT1A3 or UGT1A7 or UGT1A4 | 10191290
MAR03052: Glucuronosyltransferase | UDP-glucuronate + gamma-carboxyethyl-hydroxychroman => UDP + gamma-CEHC-glucuronide | endoplasmic reticulum | 2.4.1.17 | UGT2B10 or UGT2B28 or UGT2B4 or UGT1A6 or UGT2B7 or UGT2B15 or UGT2B17 or UGT2B11 or UGT1A5 or UGT1A9 or UGT1A1 or UGT1A10 or UGT1A3 or UGT1A7 or UGT1A4 | 10191290
MAR03126 | H2O + 5-Ht-Moduline <=> L-Leucyl-L-Serine + L-Alanyl-L-Leucine | cytosol | 2.5.1.18 | - | 10440096
MAR03127: Peptidyl-Dipeptidase A | H2O + N-acetyl-seryl-aspartyl-lysyl-proline <=> N-acetyl-seryl-aspartate + lysyl-proline | extracellular | 3.4.15.1 | ACE2 or ACE | 11244003
MAR03133: Quinine 3-Monooxygenase | H+ + NADPH + O2 + Diazepam => formaldehyde + H2O + NADP+ + Nordazepam | cytosol | 1.14.13.67 | - | 9586962
MAR03134: Quinine 3-Monooxygenase | H+ + NADPH + O2 + Diazepam => H2O + NADP+ + formaldehyde + Nordazepam | endoplasmic reticulum | 1.14.13.67 | CYP3A4 | 9586962
MAR03140: Peroxidase | chloride + H+ + H2O2 <=> H2O + hypochlorite | extracellular | 1.11.1.7 | LPO | 10753880
MAR03147: Peroxidase | H+ + nitrite + hypochlorite <=> H2O + nitryl-chloride | extracellular | 1.11.1.7 | LPO | 9450756
MAR03141: Peroxidase | H+ + H2O2 + chloride <=> H2O + hypochlorite | lysosome | 1.11.1.7 | MPO or PRDX6 | 10753880
MAR03148: Peroxidase | H+ + hypochlorite + nitrite <=> H2O + nitryl-chloride | lysosome | 1.11.1.7 | MPO or PRDX6 | 9450756
MAR03145: Peroxidase | H+ + H2O2 + chloride <=> H2O + hypochlorite | nucleus | 1.11.1.7 | MPO | 10753880
MAR03152: Peroxidase | H+ + hypochlorite + nitrite <=> H2O + nitryl-chloride | nucleus | 1.11.1.7 | MPO | 9450756
MAR03162: Beta-Glucuronidase | H2O + gamma-CEHC-glucuronide <=> H+ + glucuronate + gamma-carboxyethyl-hydroxychroman | extracellular | 3.2.1.31 | KL | 10191290
MAR03826: Beta-Glucuronidase | H2O + alpha-CEHC-glucuronide <=> H+ + glucuronate + 3-carboxy-alpha-chromanol | extracellular | 3.2.1.31 | KL | 10191290, 10690708, 11087858, 11818531
MAR03165: Beta-Glucuronidase | H2O + gamma-CEHC-glucuronide <=> glucuronate + H+ + gamma-carboxyethyl-hydroxychroman | lysosome | 3.2.1.31 | GUSB | 10191290
MAR03828: Beta-Glucuronidase | H2O + alpha-CEHC-glucuronide <=> glucuronate + H+ + 3-carboxy-alpha-chromanol | lysosome | 3.2.1.31 | GUSB | 10191290, 10690708, 11087858, 11818531
MAR03169: Glucuronosyltransferase | UDP-glucuronate + 2-Hydroxyamino-3,8-Dimethylimidazo[4,5-F]Quinoxaline => H+ + UDP + 2-Hydroxyamino-Meiqx-N2-(Beta-1-Glucosiduronyl)-2-Hydroxyamino-3,8-Dimethylimidazo[4,5-F]Quinoxaline | cytosol | 2.4.1.17 | UGT1A1 | 10537291
MAR03207: Glucuronosyltransferase | UDP-glucuronate + 2-Hydroxyamino-3,8-Dimethylimidazo[4,5-F]Quinoxaline => H+ + UDP + 2-Hydroxyamino-Meiqx-N2-(Beta-1-Glucosiduronyl)-2-Hydroxyamino-3,8-Dimethylimidazo[4,5-F]Quinoxaline | endoplasmic reticulum | 2.4.1.17 | UGT2B10 or UGT2B28 or UGT2B4 or UGT1A6 or UGT2B7 or UGT2B15 or UGT2B17 or UGT2B11 or UGT1A5 or UGT1A9 or UGT1A1 or UGT1A10 or UGT1A3 or UGT1A7 or UGT1A4 | 10537291
MAR03261 | 3 DHA + 5 H+ + 5 O2- => 3 10-peroxy-docosahexaenoate + 4 H2O | cytosol | - | - | 10694406
MAR03914 | 3-(methylthio)propionic acid <=> Methanethiol + Acrylate | cytosol | 1.14.13.30 | - | 479166
MAR10460: P-Cresol Sulfate Formation from P-Cresol | PAPS + P-Cresol => PAP + P-Cresol Sulfate | cytosol | - | SULT1A1 | 19667173, 22306194
MAR10461: Indoxyl Formation from Indole | H2O + NADP+ + Indole => 2 H+ + NADPH + Indoxyl | cytosol | - | CYP2E1 | 11808865, 12064372, 21343587
MAR10462: Indoxyl Sulfate Formation from Indoxyl | PAPS + Indoxyl => PAP + Indoxyl Sulfate | cytosol | - | SULT1A1 | 11808865, 12064372, 21343587
MAR11309: Band Membrane Protein-Methyltransferase | SAM + Band Membrane Protein (Universal, Erythrocyte --> 2.1,3,4.1) <=> H+ + SAH + Band Membrane Protein (Methylated, Universal, Erythrocyte -> 2.1,3,4.1) | cytosol | - | - | 21749716
MAR11430: Oxaloacetate Decarboxylase | H+ + OAA => CO2 + pyruvate | cytosol | - | FAHD1 | 25575590
MAR12126: Transport of De-Fuc Form of Pa6, Lysosomal | de-Fuc form of PA6 (wo peptide linkage) [cytosol] <=> de-Fuc form of PA6 (wo peptide linkage) [lysosome] | several | - | - | -
MAR10070 | oxidized dithiothreitol + 3-hydroxy-2-methyl-3-phytyl-2,3-dihydronaphthoquinone => dithiothreitol + 2,3-epoxy-2,3-dihydro-2-methyl-3-phytyl-1,4-naphthoquinone | cytosol | - | - | -
MAR20110 | H+ + OAA => CO2 + pyruvate | mitochondria | - | FAHD1 | 25575590
MAR20111 | acetyl-CoA + glyoxalate + H2O => CoA + H+ + malate | mitochondria | 2.3.3.9 | CLYBL | 24334609
MAR20114: MAR20014 | FADH2 + O2 => FAD + H2O2 | peroxisome | - | ACOX1 or ACOX2 or ACOX3 or DAO or DDO or NOS2 or PAOX or PIPOX or XDH | 30378035
MAR20167 | ubiquinone [mitochondria] + FMNH2 [cytosol] <=> FMN [cytosol] + ubiquinol [mitochondria] | several | - | DHODH | 34428349
MAR20168 | [protein]-N6-(lipoyl)lysine [cytosol] => lipoamide [mitochondria] | several | - | LIPT1 | 29987032

Genes: CA12, CA2, CA9, CA14, CA6, CA4, CA1, CA3, CA7, CA13, PRDX6, EPX, CAT, PXDN, LPO, ADHFE1, ADH6, PTGR3, ADH1A, ADH7, ADH1B, ADH5, ADH4, ADH1C, LHPP, PPA2, PRUNE1, PPA1, MPO, TPO, FDXR, TXNRD1, SCD, SCD5, ALPL, ALDH3B1, ALDH3A1, ALDH3B2, ALDH1A3, UROD, SOAT1, SOAT2, GPAT3, GPAT4, GLB1, RRM2B, TXN2, RRM1, RRM2, TXN, ACE2, NLN, CNP, CYP21A2, CYP27A1, CMA1, CPA1, CPA2, CPA5, CPA6, TPP1, UGT2B10, UGT2B28, UGT2B4, UGT1A6, UGT2B7, UGT2B15, UGT2B17, UGT2B11, UGT1A5, UGT1A9, UGT1A1, UGT1A10, UGT1A3, UGT1A7, UGT1A4, ACE, CYP3A4, KL, GUSB, SULT1A1, CYP2E1, FAHD1, CLYBL, ACOX1, ACOX2, ACOX3, DAO, DDO, NOS2, PAOX, PIPOX, XDH, DHODH, LIPT1